Biosynthesis of secondary metabolites - Janthinobacterium tructae (part 1 of 3)
KEGG pathway jas01110
Organism: Janthinobacterium tructae (Prokaryotes > Bacteria > Betaproteobacteria > Janthinobacterium)
Derived from the reference map by orthology, which does not show that the pathway is active here.
Class: Pathway map

[Valine/isoleucine biosynthesis, pyruvate => valine / 2-oxobutanoate => isoleucine (module M00019, complete in this genome)]
1) Pyruvate <=> (S)-2-Acetolactate. (S)-2-Acetolactate + CO2 <=> 2 Pyruvate (R00226, EC 2.2.1.6). Catalysed by acetolactate synthase I/II/III large subunit: FJQ89_10645, ilvB (FJQ89_21250), FJQ89_22615; acetolactate synthase I/III small subunit: ilvN (FJQ89_10640).
2) (S)-2-Acetolactate <=> 3-Hydroxy-3-methyl-2-oxobutanoic acid (R05071, EC 1.1.1.86). Catalysed by ketol-acid reductoisomerase: ilvC (FJQ89_10635).
3) 3-Hydroxy-3-methyl-2-oxobutanoic acid <=> (R)-2,3-Dihydroxy-3-methylbutanoate. (R)-2,3-Dihydroxy-3-methylbutanoate + NADP+ <=> 3-Hydroxy-3-methyl-2-oxobutanoic acid + NADPH + H+ (R04440, EC 1.1.1.86). Catalysed by ketol-acid reductoisomerase: ilvC.
* Alternative to steps 2-3: (S)-2-Acetolactate => (R)-2,3-Dihydroxy-3-methylbutanoate. (R)-2,3-Dihydroxy-3-methylbutanoate + NADP+ <=> (S)-2-Acetolactate + NADPH + H+ (R04439, EC 1.1.1.86). Catalysed by ketol-acid reductoisomerase: ilvC.
4) (R)-2,3-Dihydroxy-3-methylbutanoate <=> 3-Methyl-2-oxobutanoic acid. (R)-2,3-Dihydroxy-3-methylbutanoate <=> 3-Methyl-2-oxobutanoic acid + H2O (R04441, EC 4.2.1.9). Catalysed by dihydroxy-acid dehydratase: ilvD (FJQ89_13295).
5) 3-Methyl-2-oxobutanoic acid <=> L-Valine. L-Valine + 2-Oxoglutarate <=> 3-Methyl-2-oxobutanoic acid + L-Glutamate (R01214, EC 2.6.1.42). Catalysed by branched-chain amino acid aminotransferase: FJQ89_01180.
6) New starting compound: 2-Oxobutanoate <=> (S)-2-Aceto-2-hydroxybutanoate. Pyruvate + 2-Oxobutanoate <=> (S)-2-Aceto-2-hydroxybutanoate + CO2 (R08648, EC 2.2.1.6). Catalysed by acetolactate synthase I/II/III large subunit: FJQ89_10645, ilvB, FJQ89_22615; acetolactate synthase I/III small subunit: ilvN.
7) (S)-2-Aceto-2-hydroxybutanoate <=> (R)-3-Hydroxy-3-methyl-2-oxopentanoate (R05069, EC 1.1.1.86). Catalysed by ketol-acid reductoisomerase: ilvC.
8) (R)-3-Hydroxy-3-methyl-2-oxopentanoate <=> (R)-2,3-Dihydroxy-3-methylpentanoate. (R)-2,3-Dihydroxy-3-methylpentanoate + NADP+ <=> (R)-3-Hydroxy-3-methyl-2-oxopentanoate + NADPH + H+ (R05068, EC 1.1.1.86). Catalysed by ketol-acid reductoisomerase: ilvC.
9) (R)-2,3-Dihydroxy-3-methylpentanoate <=> (S)-3-Methyl-2-oxopentanoic acid. (R)-2,3-Dihydroxy-3-methylpentanoate <=> (S)-3-Methyl-2-oxopentanoic acid + H2O (R05070, EC 4.2.1.9). Catalysed by dihydroxy-acid dehydratase: ilvD.
10) (S)-3-Methyl-2-oxopentanoic acid <=> L-Isoleucine. L-Isoleucine + 2-Oxoglutarate <=> (S)-3-Methyl-2-oxopentanoic acid + L-Glutamate (R02199, EC 2.6.1.42). Catalysed by branched-chain amino acid aminotransferase: FJQ89_01180.

[Histidine biosynthesis, PRPP => histidine (module M00026, complete in this genome)]
1) 5-Phospho-alpha-D-ribose 1-diphosphate <=> 1-(5-Phospho-D-ribosyl)-ATP. 1-(5-Phospho-D-ribosyl)-ATP + Diphosphate <=> ATP + 5-Phospho-alpha-D-ribose 1-diphosphate (R01071, EC 2.4.2.17). Catalysed by ATP phosphoribosyltransferase: FJQ89_17665; ATP phosphoribosyltransferase regulatory subunit: FJQ89_11000.
2) 1-(5-Phospho-D-ribosyl)-ATP <=> Phosphoribosyl-AMP. 1-(5-Phospho-D-ribosyl)-ATP + H2O <=> Phosphoribosyl-AMP + Diphosphate (R04035, EC 3.6.1.31). Catalysed by phosphoribosyl-ATP pyrophosphohydrolase: FJQ89_17620.
3) Phosphoribosyl-AMP <=> 5-(5-Phospho-D-ribosylaminoformimino)-1-(5-phosphoribosyl)-imidazole-4-carboxamide. Phosphoribosyl-AMP + H2O <=> 5-(5-Phospho-D-ribosylaminoformimino)-1-(5-phosphoribosyl)-imidazole-4-carboxamide (R04037, EC 3.5.4.19). Catalysed by phosphoribosyl-AMP cyclohydrolase: hisI (FJQ89_17625).
4) 5-(5-Phospho-D-ribosylaminoformimino)-1-(5-phosphoribosyl)-imidazole-4-carboxamide <=> N-(5'-Phospho-D-1'-ribulosylformimino)-5-amino-1-(5''-phospho-D-ribosyl)-4-imidazolecarboxamide (R04640, EC 5.3.1.16). Catalysed by phosphoribosylformimino-5-aminoimidazole carboxamide ribotide isomerase: hisA (FJQ89_17635).
5) N-(5'-Phospho-D-1'-ribulosylformimino)-5-amino-1-(5''-phospho-D-ribosyl)-4-imidazolecarboxamide <=> D-erythro-1-(Imidazol-4-yl)glycerol 3-phosphate. N-(5'-Phospho-D-1'-ribulosylformimino)-5-amino-1-(5''-phospho-D-ribosyl)-4-imidazolecarboxamide + L-Glutamine <=> D-erythro-1-(Imidazol-4-yl)glycerol 3-phosphate + 1-(5'-Phosphoribosyl)-5-amino-4-imidazolecarboxamide + L-Glutamate (R04558, EC 4.3.2.10). Catalysed by imidazole glycerol-phosphate synthase subunit HisF: hisF (FJQ89_17630); imidazole glycerol-phosphate synthase subunit HisH: hisH (FJQ89_17640).
6) D-erythro-1-(Imidazol-4-yl)glycerol 3-phosphate <=> 3-(Imidazol-4-yl)-2-oxopropyl phosphate. D-erythro-1-(Imidazol-4-yl)glycerol 3-phosphate <=> 3-(Imidazol-4-yl)-2-oxopropyl phosphate + H2O (R03457, EC 4.2.1.19). Catalysed by imidazoleglycerol-phosphate dehydratase: hisB (FJQ89_17645).
7) 3-(Imidazol-4-yl)-2-oxopropyl phosphate <=> L-Histidinol phosphate. L-Histidinol phosphate + 2-Oxoglutarate <=> 3-(Imidazol-4-yl)-2-oxopropyl phosphate + L-Glutamate (R03243, EC 2.6.1.9). Catalysed by histidinol-phosphate aminotransferase: FJQ89_17650, FJQ89_24635, FJQ89_27125.
8) L-Histidinol phosphate <=> L-Histidinol. L-Histidinol phosphate + H2O <=> L-Histidinol + Orthophosphate (R03013, EC 3.1.3.15). Catalysed by histidinol-phosphatase: FJQ89_15825.
9) L-Histidinol <=> L-Histidinal. L-Histidinol + NAD+ <=> L-Histidinal + NADH + H+ (R03012, EC 1.1.1.23). Catalysed by histidinol dehydrogenase: hisD (FJQ89_17660).
10) L-Histidinal <=> L-Histidine. L-Histidinal + H2O + NAD+ <=> L-Histidine + NADH + H+ (R01163, EC 1.1.1.23). Catalysed by histidinol dehydrogenase: hisD.

[Heme biosynthesis, plants and bacteria, glutamate => heme (module M00121, complete in this genome)]
1) L-Glutamate <=> L-Glutamyl-tRNA(Glu). tRNA(Glu) + L-Glutamate + ATP <=> L-Glutamyl-tRNA(Glu) + Diphosphate + AMP (R05578, EC 6.1.1.17). Catalysed by glutamyl-tRNA synthetase: FJQ89_27605.
2) L-Glutamyl-tRNA(Glu) <=> (S)-4-Amino-5-oxopentanoate. L-Glutamyl-tRNA(Glu) + NADPH + H+ <=> (S)-4-Amino-5-oxopentanoate + tRNA(Glu) + NADP+ (R04109, EC 1.2.1.70). Catalysed by glutamyl-tRNA reductase: FJQ89_19130.
3) (S)-4-Amino-5-oxopentanoate <=> 5-Aminolevulinate. 5-Aminolevulinate <=> (S)-4-Amino-5-oxopentanoate (R02272, EC 5.4.3.8). Catalysed by glutamate-1-semialdehyde 2,1-aminomutase: hemL (FJQ89_14600).
4) 5-Aminolevulinate <=> Porphobilinogen. 2 5-Aminolevulinate <=> Porphobilinogen + 2 H2O (R00036, EC 4.2.1.24). Catalysed by porphobilinogen synthase: hemB (FJQ89_06015).
5) Porphobilinogen <=> Hydroxymethylbilane. 4 Porphobilinogen + H2O <=> Hydroxymethylbilane + 4 Ammonia (R00084, EC 2.5.1.61). Catalysed by hydroxymethylbilane synthase: hemC (FJQ89_27010).
6) Hydroxymethylbilane <=> Uroporphyrinogen III. Hydroxymethylbilane <=> Uroporphyrinogen III + H2O (R03165, EC 4.2.1.75). Catalysed by uroporphyrinogen-III synthase: FJQ89_27015.
7) Uroporphyrinogen III <=> Coproporphyrinogen III. Uroporphyrinogen III <=> Coproporphyrinogen III + 4 CO2 (R03197, EC 4.1.1.37). Catalysed by uroporphyrinogen decarboxylase: FJQ89_17570.
8) Coproporphyrinogen III <=> Protoporphyrinogen IX. Coproporphyrinogen III + Oxygen <=> Protoporphyrinogen IX + 2 CO2 + 2 H2O (R03220, EC 1.3.3.3). Catalysed by coproporphyrinogen III oxidase: hemF (FJQ89_13720). Alternatively: Coproporphyrinogen III + 2 S-Adenosyl-L-methionine <=> Protoporphyrinogen IX + 2 CO2 + 2 L-Methionine + 2 5'-Deoxyadenosine (R06895, EC 1.3.98.3). Catalysed by oxygen-independent coproporphyrinogen III oxidase: FJQ89_03815, hemN (FJQ89_18255).
9) Protoporphyrinogen IX => Protoporphyrin. Protoporphyrinogen IX + 3 Acceptor <=> Protoporphyrin + 3 Reduced acceptor (R12605, EC 1.3.99.-). Catalysed by protoporphyrinogen IX oxidase: FJQ89_16280.
10) Protoporphyrin <=> Heme. Protoporphyrin + Fe2+ <=> Heme + 2 H+ (R00310, EC 4.98.1.1). Catalysed by protoporphyrin/coproporphyrin ferrochelatase: FJQ89_15970.

[Riboflavin biosynthesis, plants and bacteria, GTP => riboflavin/FMN/FAD (module M00125, complete in this genome)]
1) GTP <=> 2,5-Diamino-6-(5-phospho-D-ribosylamino)pyrimidin-4(3H)-one. GTP + 4 H2O <=> Formate + 2,5-Diamino-6-(5-phospho-D-ribosylamino)pyrimidin-4(3H)-one + 2 Orthophosphate (R00425, EC 3.5.4.25). Catalysed by GTP cyclohydrolase II: ribA (FJQ89_10395); 3,4-dihydroxy 2-butanone 4-phosphate synthase / GTP cyclohydrolase II: FJQ89_25935.
2) 2,5-Diamino-6-(5-phospho-D-ribosylamino)pyrimidin-4(3H)-one <=> 5-Amino-6-(5'-phosphoribosylamino)uracil. 2,5-Diamino-6-(5-phospho-D-ribosylamino)pyrimidin-4(3H)-one + H2O <=> 5-Amino-6-(5'-phosphoribosylamino)uracil + Ammonia (R03459, EC 3.5.4.26). Catalysed by diaminohydroxyphosphoribosylaminopyrimidine deaminase / 5-amino-6-(5-phosphoribosylamino)uracil reductase: ribD (FJQ89_25915).
3) 5-Amino-6-(5'-phosphoribosylamino)uracil <=> 5-Amino-6-(5'-phospho-D-ribitylamino)uracil. 5-Amino-6-(5'-phospho-D-ribitylamino)uracil + NADP+ <=> 5-Amino-6-(5'-phosphoribosylamino)uracil + NADPH + H+ (R03458, EC 1.1.1.193). Catalysed by diaminohydroxyphosphoribosylaminopyrimidine deaminase / 5-amino-6-(5-phosphoribosylamino)uracil reductase: ribD.
4) 5-Amino-6-(5'-phospho-D-ribitylamino)uracil <=> 5-Amino-6-(1-D-ribitylamino)uracil. 5-Amino-6-(5'-phospho-D-ribitylamino)uracil + H2O <=> 5-Amino-6-(1-D-ribitylamino)uracil + Orthophosphate (R07280, EC 3.1.3.104). Catalysed by FMN hydrolase / 5-amino-6-(5-phospho-D-ribitylamino)uracil phosphatase: FJQ89_16355.
5) New starting compound: D-Ribulose 5-phosphate <=> L-3,4-Dihydroxybutan-2-one 4-phosphate. D-Ribulose 5-phosphate <=> L-3,4-Dihydroxybutan-2-one 4-phosphate + Formate (R07281, EC 4.1.99.12). Catalysed by 3,4-dihydroxy 2-butanone 4-phosphate synthase: ribB (FJQ89_09915); 3,4-dihydroxy 2-butanone 4-phosphate synthase / GTP cyclohydrolase II: FJQ89_25935.
6) 5-Amino-6-(1-D-ribitylamino)uracil + L-3,4-Dihydroxybutan-2-one 4-phosphate <=> 6,7-Dimethyl-8-(D-ribityl)lumazine. 5-Amino-6-(1-D-ribitylamino)uracil + L-3,4-Dihydroxybutan-2-one 4-phosphate <=> 6,7-Dimethyl-8-(D-ribityl)lumazine + 2 H2O + Orthophosphate (R04457, EC 2.5.1.78). Catalysed by 6,7-dimethyl-8-ribityllumazine synthase: FJQ89_05945, FJQ89_25940.
7) 6,7-Dimethyl-8-(D-ribityl)lumazine <=> Riboflavin. 2 6,7-Dimethyl-8-(D-ribityl)lumazine <=> Riboflavin + 5-Amino-6-(1-D-ribitylamino)uracil (R00066, EC 2.5.1.9). Catalysed by riboflavin synthase: FJQ89_25920.
8) Riboflavin <=> FMN. ATP + Riboflavin <=> ADP + FMN (R00549, EC 2.7.1.26). Catalysed by riboflavin kinase / FMN adenylyltransferase: FJQ89_12890.
9) FMN <=> FAD. ATP + FMN <=> Diphosphate + FAD (R00161, EC 2.7.7.2). Catalysed by riboflavin kinase / FMN adenylyltransferase: FJQ89_12890.

[Ubiquinone biosynthesis, prokaryotes, chorismate (+ polyprenyl-PP) => ubiquinol (module M00117, complete in this genome)]
1) Chorismate <=> 4-Hydroxybenzoate. 4-Hydroxybenzoate + Pyruvate <=> Chorismate (R01302, EC 4.1.3.40). Catalysed by chorismate lyase: FJQ89_14635.
2) 4-Hydroxybenzoate + all-trans-Polyprenyl diphosphate <=> 4-Hydroxy-3-polyprenylbenzoate. all-trans-Polyprenyl diphosphate + 4-Hydroxybenzoate <=> 4-Hydroxy-3-polyprenylbenzoate + Diphosphate (R05000, EC 2.5.1.39). Catalysed by 4-hydroxybenzoate polyprenyltransferase: FJQ89_22350.
3) 4-Hydroxy-3-polyprenylbenzoate <=> 2-Polyprenylphenol. 2-Polyprenylphenol + CO2 <=> 4-Hydroxy-3-polyprenylbenzoate (R04985, EC 4.1.1.98). Catalysed by 4-hydroxy-3-polyprenylbenzoate decarboxylase: ubiD (FJQ89_25955); flavin prenyltransferase: FJQ89_17820.
4) 2-Polyprenylphenol <=> 2-Polyprenyl-6-hydroxyphenol. 2-Polyprenylphenol + NADPH + H+ + Oxygen <=> 2-Polyprenyl-6-hydroxyphenol + NADP+ + H2O (R08768, EC 1.14.13.240). Catalysed by 2-polyprenylphenol 6-hydroxylase: FJQ89_21415.
5) 2-Polyprenyl-6-hydroxyphenol <=> 2-Polyprenyl-6-methoxyphenol. 2-Polyprenyl-6-hydroxyphenol + S-Adenosyl-L-methionine <=> 2-Polyprenyl-6-methoxyphenol + S-Adenosyl-L-homocysteine (R08769, EC 2.1.1.222). Catalysed by 2-polyprenyl-6-hydroxyphenyl methylase / 3-demethylubiquinone-9 3-methyltransferase: ubiG (FJQ89_24605).
6) 2-Polyprenyl-6-methoxyphenol <=> 2-Methoxy-6-all-trans-polyprenyl-1,4-benzoquinol. 2-Polyprenyl-6-methoxyphenol + Oxygen <=> 2-Methoxy-6-all-trans-polyprenyl-1,4-benzoquinol + H2O (R12658, EC 1.14.13.-). Catalysed by 2-octaprenyl-6-methoxyphenol hydroxylase: FJQ89_16485.
7) 2-Methoxy-6-all-trans-polyprenyl-1,4-benzoquinol <=> 5-Methoxy-2-methyl-3-(all-trans-polyprenyl)benzene-1,4-diol. S-Adenosyl-L-methionine + 2-Methoxy-6-all-trans-polyprenyl-1,4-benzoquinol <=> S-Adenosyl-L-homocysteine + 5-Methoxy-2-methyl-3-(all-trans-polyprenyl)benzene-1,4-diol (R09737, EC 2.1.1.201). Catalysed by demethylmenaquinone methyltransferase / 2-methoxy-6-polyprenyl-1,4-benzoquinol methylase: ubiE (FJQ89_20735).
8) 5-Methoxy-2-methyl-3-(all-trans-polyprenyl)benzene-1,4-diol <=> 3-Demethylubiquinol. 5-Methoxy-2-methyl-3-(all-trans-polyprenyl)benzene-1,4-diol + Reduced acceptor + Oxygen <=> 3-Demethylubiquinol + Acceptor + H2O (R12067, EC 1.14.99.60). Catalysed by 3-demethoxyubiquinol 3-hydroxylase: coq7 (FJQ89_21990).
9) 3-Demethylubiquinol <=> Ubiquinol. S-Adenosyl-L-methionine + 3-Demethylubiquinol <=> S-Adenosyl-L-homocysteine + Ubiquinol (R12657, EC 2.1.1.64). Catalysed by 2-polyprenyl-6-hydroxyphenyl methylase / 3-demethylubiquinone-9 3-methyltransferase: ubiG.

[Ubiquinone biosynthesis, O2-independent, prokaryotes, chorismate (+ polyprenyl-PP) => ubiquinol (module M00989, complete in this genome)]
1) Chorismate <=> 4-Hydroxybenzoate. Reaction R01302 (FJQ89_14635), as in step 1 of module M00117.
2) 4-Hydroxybenzoate + all-trans-Polyprenyl diphosphate <=> 4-Hydroxy-3-polyprenylbenzoate. Reaction R05000 (FJQ89_22350), as in step 2 of module M00117.
3) 4-Hydroxy-3-polyprenylbenzoate <=> 2-Polyprenylphenol. Reaction R04985 (ubiD, FJQ89_17820), as in step 3 of module M00117.
4) 2-Polyprenylphenol <=> 2-Polyprenyl-6-hydroxyphenol. 2-Polyprenylphenol + Prephenate + Acceptor <=> 2-Polyprenyl-6-hydroxyphenol + Phenylpyruvate + CO2 + Reduced acceptor (R13439, EC 1.97.1.15). Catalysed by 2-(all-trans-polyprenyl)phenol 6-hydroxylase (prephenate) UbiU: FJQ89_00320; 2-(all-trans-polyprenyl)phenol 6-hydroxylase (prephenate) UbiV: FJQ89_00325.
5) 2-Polyprenyl-6-hydroxyphenol <=> 2-Polyprenyl-6-methoxyphenol. Reaction R08769 (ubiG), as in step 5 of module M00117.
6) 2-Polyprenyl-6-methoxyphenol <=> 2-Methoxy-6-all-trans-polyprenyl-1,4-benzoquinol. 2-Polyprenyl-6-methoxyphenol + Prephenate + Acceptor <=> 2-Methoxy-6-all-trans-polyprenyl-1,4-benzoquinol + Phenylpyruvate + CO2 + Reduced acceptor (R13440, EC 1.97.1.15). Catalysed by 2-(all-trans-polyprenyl)phenol 6-hydroxylase (prephenate) UbiU: FJQ89_00320; 2-(all-trans-polyprenyl)phenol 6-hydroxylase (prephenate) UbiV: FJQ89_00325.
7) 2-Methoxy-6-all-trans-polyprenyl-1,4-benzoquinol <=> 5-Methoxy-2-methyl-3-(all-trans-polyprenyl)benzene-1,4-diol. Reaction R09737 (ubiE), as in step 7 of module M00117.
8) 5-Methoxy-2-methyl-3-(all-trans-polyprenyl)benzene-1,4-diol <=> 3-Demethylubiquinol. 5-Methoxy-2-methyl-3-(all-trans-polyprenyl)benzene-1,4-diol + Prephenate + Acceptor <=> 3-Demethylubiquinol + Phenylpyruvate + CO2 + Reduced acceptor (R13441, EC 1.97.1.15). Catalysed by 2-(all-trans-polyprenyl)phenol 6-hydroxylase (prephenate) UbiU: FJQ89_00320; 2-(all-trans-polyprenyl)phenol 6-hydroxylase (prephenate) UbiV: FJQ89_00325.
9) 3-Demethylubiquinol <=> Ubiquinol. Reaction R12657 (ubiG), as in step 9 of module M00117.

[Shikimate pathway, phosphoenolpyruvate + erythrose-4P => chorismate (module M00022, complete in this genome)]
1) Phosphoenolpyruvate + D-Erythrose 4-phosphate <=> 2-Dehydro-3-deoxy-D-arabino-heptonate 7-phosphate. Phosphoenolpyruvate + D-Erythrose 4-phosphate + H2O <=> 2-Dehydro-3-deoxy-D-arabino-heptonate 7-phosphate + Orthophosphate (R01826, EC 2.5.1.54). Catalysed by 3-deoxy-7-phosphoheptulonate synthase: FJQ89_14005, aroG (FJQ89_23540).
2) 2-Dehydro-3-deoxy-D-arabino-heptonate 7-phosphate <=> 3-Dehydroquinate. 2-Dehydro-3-deoxy-D-arabino-heptonate 7-phosphate <=> 3-Dehydroquinate + Orthophosphate (R03083, EC 4.2.3.4). Catalysed by shikimate kinase / 3-dehydroquinate synthase: aroB (FJQ89_20450).
3) 3-Dehydroquinate <=> 3-Dehydroshikimate. 3-Dehydroquinate <=> 3-Dehydroshikimate + H2O (R03084, EC 4.2.1.10). Catalysed by 3-dehydroquinate dehydratase II: aroQ (FJQ89_14660).
4) 3-Dehydroshikimate <=> Shikimate. Shikimate + NADP+ <=> 3-Dehydroshikimate + NADPH + H+ (R02413, EC 1.1.1.25). Catalysed by shikimate dehydrogenase: aroE (FJQ89_14620).
5) Shikimate <=> Shikimate 3-phosphate. ATP + Shikimate <=> ADP + Shikimate 3-phosphate (R02412, EC 2.7.1.71). Catalysed by shikimate kinase / 3-dehydroquinate synthase: aroB.
6) Shikimate 3-phosphate <=> 5-O-(1-Carboxyvinyl)-3-phosphoshikimate. Phosphoenolpyruvate + Shikimate 3-phosphate <=> Orthophosphate + 5-O-(1-Carboxyvinyl)-3-phosphoshikimate (R03460, EC 2.5.1.19). Catalysed by 3-phosphoshikimate 1-carboxyvinyltransferase: aroA (FJQ89_24645).
7) 5-O-(1-Carboxyvinyl)-3-phosphoshikimate <=> Chorismate. 5-O-(1-Carboxyvinyl)-3-phosphoshikimate <=> Chorismate + Orthophosphate (R01714, EC 4.2.3.5). Catalysed by chorismate synthase: aroC (FJQ89_07490).

[Tryptophan biosynthesis, chorismate => tryptophan (module M00023, complete in this genome)]
1) Chorismate <=> Anthranilate. Chorismate + Ammonia <=> Anthranilate + Pyruvate + H2O (R00985, EC 4.1.3.27). Catalysed by anthranilate synthase component I: FJQ89_21470; anthranilate synthase component II: FJQ89_21465. Alternatively: Chorismate + L-Glutamine <=> Anthranilate + Pyruvate + L-Glutamate (R00986, EC 4.1.3.27). Catalysed by anthranilate synthase component I: FJQ89_21470; anthranilate synthase component II: FJQ89_21465.
2) Anthranilate <=> N-(5-Phospho-D-ribosyl)anthranilate. N-(5-Phospho-D-ribosyl)anthranilate + Diphosphate <=> Anthranilate + 5-Phospho-alpha-D-ribose 1-diphosphate (R01073, EC 2.4.2.18). Catalysed by anthranilate phosphoribosyltransferase: trpD (FJQ89_21460).
3) N-(5-Phospho-D-ribosyl)anthranilate <=> 1-(2-Carboxyphenylamino)-1-deoxy-D-ribulose 5-phosphate (R03509, EC 5.3.1.24). Catalysed by phosphoribosylanthranilate isomerase: FJQ89_00280, FJQ89_11725.
4) 1-(2-Carboxyphenylamino)-1-deoxy-D-ribulose 5-phosphate <=> Indoleglycerol phosphate. 1-(2-Carboxyphenylamino)-1-deoxy-D-ribulose 5-phosphate <=> Indoleglycerol phosphate + CO2 + H2O (R03508, EC 4.1.1.48). Catalysed by indole-3-glycerol phosphate synthase: trpC (FJQ89_21455).
5) Indoleglycerol phosphate <=> L-Tryptophan. L-Serine + Indoleglycerol phosphate <=> L-Tryptophan + D-Glyceraldehyde 3-phosphate + H2O (R02722, EC 4.2.1.20). Catalysed by tryptophan synthase alpha chain: FJQ89_11715; tryptophan synthase beta chain: trpB (FJQ89_11720).

[Threonine biosynthesis, aspartate => homoserine => threonine (module M00018, complete in this genome)]
1) L-Aspartate <=> 4-Phospho-L-aspartate. ATP + L-Aspartate <=> ADP + 4-Phospho-L-aspartate (R00480, EC 2.7.2.4). Catalysed by aspartate kinase: FJQ89_00185.
2) 4-Phospho-L-aspartate <=> L-Aspartate 4-semialdehyde. L-Aspartate 4-semialdehyde + Orthophosphate + NADP+ <=> 4-Phospho-L-aspartate + NADPH + H+ (R02291, EC 1.2.1.11). Catalysed by aspartate-semialdehyde dehydrogenase: asd (FJQ89_11740).
3) L-Aspartate 4-semialdehyde <=> L-Homoserine. L-Homoserine + NAD+ <=> L-Aspartate 4-semialdehyde + NADH + H+ (R01773, EC 1.1.1.3). Catalysed by homoserine dehydrogenase: FJQ89_11520. Alternatively: L-Homoserine + NADP+ <=> L-Aspartate 4-semialdehyde + NADPH + H+ (R01775, EC 1.1.1.3). Catalysed by homoserine dehydrogenase: FJQ89_11520.
4) L-Homoserine <=> O-Phospho-L-homoserine. ATP + L-Homoserine <=> ADP + O-Phospho-L-homoserine (R01771, EC 2.7.1.39). Catalysed by homoserine kinase type II: FJQ89_22195.
5) O-Phospho-L-homoserine <=> L-Threonine. O-Phospho-L-homoserine + H2O <=> L-Threonine + Orthophosphate (R01466, EC 4.2.3.1). Catalysed by threonine synthase: FJQ89_03870.

[Glyoxylate cycle (module M00012, complete in this genome)]
1) Acetyl-CoA + Oxaloacetate <=> Citrate. Citrate + CoA <=> Acetyl-CoA + H2O + Oxaloacetate (R00351, EC 2.3.3.1, 2.3.3.5). Catalysed by citrate synthase: FJQ89_04655, gltA (FJQ89_11190); 2-methylcitrate synthase: prpC (FJQ89_08580).
2) Citrate <=> cis-Aconitate. Citrate <=> cis-Aconitate + H2O (R01325, EC 4.2.1.3). Catalysed by aconitate hydratase A / 2-methylisocitrate dehydratase: acnA (FJQ89_11240).
3) cis-Aconitate <=> Isocitrate. Isocitrate <=> cis-Aconitate + H2O (R01900, EC 4.2.1.3). Catalysed by aconitate hydratase A / 2-methylisocitrate dehydratase: acnA.
4) Isocitrate <=> Glyoxylate. Isocitrate <=> Succinate + Glyoxylate (R00479, EC 4.1.3.1). Catalysed by isocitrate/methylisocitrate lyase: FJQ89_23760.
5) Acetyl-CoA + Glyoxylate => (S)-Malate. Reaction R00472 or R00473 then R10612. No gene is listed for this step.
6) (S)-Malate <=> Oxaloacetate. (S)-Malate + NAD+ <=> Oxaloacetate + NADH + H+ (R00342, EC 1.1.1.37). Catalysed by malate dehydrogenase: FJQ89_11225.

[Leucine biosynthesis, 2-oxoisovalerate => 2-oxoisocaproate (module M00432, complete in this genome)]
1) 3-Methyl-2-oxobutanoic acid + Acetyl-CoA <=> alpha-Isopropylmalate. alpha-Isopropylmalate + CoA <=> Acetyl-CoA + 3-Methyl-2-oxobutanoic acid + H2O (R01213, EC 2.3.3.13). Catalysed by 2-isopropylmalate synthase: leuA (FJQ89_01005), FJQ89_10605.
2) alpha-Isopropylmalate <=> (2R,3S)-3-Isopropylmalate. alpha-Isopropylmalate <=> 2-Isopropylmaleate + H2O (R03968, EC 4.2.1.33). Catalysed by 3-isopropylmalate/(R)-2-methylmalate dehydratase large subunit: leuC (FJQ89_11760); 3-isopropylmalate/(R)-2-methylmalate dehydratase small subunit: leuD (FJQ89_11750). Then: (2R,3S)-3-Isopropylmalate <=> 2-Isopropylmaleate + H2O (R04001, EC 4.2.1.33). Catalysed by 3-isopropylmalate/(R)-2-methylmalate dehydratase large subunit: leuC; 3-isopropylmalate/(R)-2-methylmalate dehydratase small subunit: leuD.
3) (2R,3S)-3-Isopropylmalate => 4-Methyl-2-oxopentanoate. (2R,3S)-3-Isopropylmalate + NAD+ <=> (2S)-2-Isopropyl-3-oxosuccinate + NADH + H+ (R04426, EC 1.1.1.85). Catalysed by 3-isopropylmalate dehydrogenase: leuB (FJQ89_11745). Then: 4-Methyl-2-oxopentanoate + CO2 <=> (2S)-2-Isopropyl-3-oxosuccinate (R01652). Non-enzymatic.

[dTDP-L-Rha biosynthesis, Glc-1P => dTDP-L-Rha (module M00793, complete in this genome)]
1) D-Glucose 1-phosphate <=> dTDP-glucose. dTTP + D-Glucose 1-phosphate <=> Diphosphate + dTDP-glucose (R02328, EC 2.7.7.24). Catalysed by glucose-1-phosphate thymidylyltransferase: rfbA (FJQ89_13845), rfbA (FJQ89_16115), rfbA (FJQ89_16200).
2) dTDP-glucose <=> dTDP-4-oxo-6-deoxy-D-glucose. dTDP-glucose <=> dTDP-4-oxo-6-deoxy-D-glucose + H2O (R06513, EC 4.2.1.46). Catalysed by dTDP-glucose 4,6-dehydratase: rfbB (FJQ89_13840), rfbB (FJQ89_16110), rfbB (FJQ89_16205).
3) dTDP-4-oxo-6-deoxy-D-glucose <=> dTDP-4-dehydro-beta-L-rhamnose (R06514, EC 5.1.3.13). Catalysed by dTDP-4-dehydrorhamnose 3,5-epimerase: rfbC (FJQ89_16120).
4) dTDP-4-dehydro-beta-L-rhamnose <=> dTDP-L-rhamnose. dTDP-L-rhamnose + NADP+ <=> dTDP-4-dehydro-beta-L-rhamnose + NADPH + H+ (R02777, EC 1.1.1.133). Catalysed by dTDP-4-dehydrorhamnose reductase: rfbD (FJQ89_16125).

[Phenylalanine biosynthesis, chorismate => phenylpyruvate => phenylalanine (module M00024, complete in this genome)]
1) Chorismate <=> Prephenate (R01715, EC 5.4.99.5). Catalysed by chorismate mutase / prephenate dehydratase: pheA (FJQ89_24630).
2) Prephenate <=> Phenylpyruvate. Prephenate <=> Phenylpyruvate + H2O + CO2 (R01373, EC 4.2.1.51). Catalysed by chorismate mutase / prephenate dehydratase: pheA.
3) Phenylpyruvate <=> L-Phenylalanine. L-Phenylalanine + 2-Oxoglutarate <=> Phenylpyruvate + L-Glutamate (R00694, EC 2.6.1.57, 2.6.1.9). Catalysed by histidinol-phosphate aminotransferase: FJQ89_17650, FJQ89_24635, FJQ89_27125; aromatic-amino-acid transaminase: FJQ89_10935.

[Cysteine biosynthesis, serine => cysteine (module M00021, complete in this genome)]
1) L-Serine <=> O-Acetyl-L-serine. L-Serine + Acetyl-CoA <=> O-Acetyl-L-serine + CoA (R00586, EC 2.3.1.30). Catalysed by serine O-acetyltransferase: cysE (FJQ89_00115), FJQ89_00640, FJQ89_20970.
2) O-Acetyl-L-serine + Hydrogen sulfide <=> L-Cysteine. O-Acetyl-L-serine + Hydrogen sulfide <=> L-Cysteine + Acetate (R00897, EC 2.5.1.47). Catalysed by cysteine synthase: cysK (FJQ89_15590).

[C5 isoprenoid biosynthesis, non-mevalonate pathway (module M00096, partly present)]
1) D-Glyceraldehyde 3-phosphate + Pyruvate <=> 1-Deoxy-D-xylulose 5-phosphate. Pyruvate + D-Glyceraldehyde 3-phosphate <=> 1-Deoxy-D-xylulose 5-phosphate + CO2 (R05636, EC 2.2.1.7). Catalysed by 1-deoxy-D-xylulose-5-phosphate synthase: FJQ89_22250.
2) 1-Deoxy-D-xylulose 5-phosphate <=> 2-C-Methyl-D-erythritol 4-phosphate. 2-C-Methyl-D-erythritol 4-phosphate + NADP+ <=> 1-Deoxy-D-xylulose 5-phosphate + NADPH + H+ (R05688, EC 1.1.1.267). Catalysed by 1-deoxy-D-xylulose-5-phosphate reductoisomerase: FJQ89_02195.
3) 2-C-Methyl-D-erythritol 4-phosphate <=> 4-(Cytidine 5'-diphospho)-2-C-methyl-D-erythritol. 2-C-Methyl-D-erythritol 4-phosphate + CTP <=> 4-(Cytidine 5'-diphospho)-2-C-methyl-D-erythritol + Diphosphate (R05633, EC 2.7.7.60). Catalysed by 2-C-methyl-D-erythritol 4-phosphate cytidylyltransferase: FJQ89_10445.
4) 4-(Cytidine 5'-diphospho)-2-C-methyl-D-erythritol <=> 2-Phospho-4-(cytidine 5'-diphospho)-2-C-methyl-D-erythritol. 4-(Cytidine 5'-diphospho)-2-C-methyl-D-erythritol + ATP <=> 2-Phospho-4-(cytidine 5'-diphospho)-2-C-methyl-D-erythritol + ADP (R05634, EC 2.7.1.148). Catalysed by 4-diphosphocytidyl-2-C-methyl-D-erythritol kinase: ispE (FJQ89_20510).
5) 2-Phospho-4-(cytidine 5'-diphospho)-2-C-methyl-D-erythritol <=> 2-C-Methyl-D-erythritol 2,4-cyclodiphosphate. 2-Phospho-4-(cytidine 5'-diphospho)-2-C-methyl-D-erythritol <=> 2-C-Methyl-D-erythritol 2,4-cyclodiphosphate + CMP (R05637, EC 4.6.1.12). Catalysed by 2-C-methyl-D-erythritol 2,4-cyclodiphosphate synthase: FJQ89_10440.
